One subsystem of BY (cumbof/muODE), a genome-scale metabolic model of an organism or community that the file does not name: 3 reactions and 1 gene.

1. rxn04674, EC 2.1.1.163
   S-Adenosyl-L-methionine + Demethylphylloquinone => H+ + S-Adenosyl-homocysteine + Vitamin K1  (cytosol)
   Genes: CM170637_1_2340

2. S-adenosylmethione:2-demthylmenaquinole methyltransferase (menaquinone 8), EC 2.1.1.163
   S-Adenosyl-L-methionine + 2-Demethylmenaquinol 8 => H+ + S-Adenosyl-homocysteine + Menaquinol 8  (cytosol)
   Genes: CM170637_1_2340

3. RXN-9220, EC 2.1.1.163
   S-Adenosyl-L-methionine + 2-[(2E,6E,10E,14E,18E)-3,7,11,15,19,23-hexamethyltetracosa-2,6,10,14,18,22-hexaen-1-yl]naphthalene-1,4-diol => H+ + S-Adenosyl-homocysteine + Menaquinol6  (cytosol)
   Genes: CM170637_1_2340

Subsystem: menaquinol-11 biosynthesis